Transport in Acidaminococcus fermentans DSM 20731
Subsystem of EMBL GEMs Acidaminococcus fermentans DSM 20731, a genome-scale metabolic model of Acidaminococcus fermentans DSM 20731. It holds 67 reactions and 73 genes.
The model file names no subsystems; reactions are grouped by the subsystem or pathway that their identifiers have in BiGG, VMH, KEGG or MetaCyc, so a group may be only a fragment of its pathway.

- H+ [extracellular space] + 2-Phosphoglycolate [extracellular space] <=> 2-Phosphoglycolate [cytosol] + H+ [cytosol]. 2 Phosphoglycolate transport inout via proton symport, no gene assigned.
- 5-Methylthio-D-ribose [extracellular space] + H+ [extracellular space] <=> 5-Methylthio-D-ribose [cytosol] + H+ [cytosol]. 5 Methylthio D ribose transport inout via proton symport, no gene assigned.
- L Arabinitol [extracellular space] <=> L Arabinitol [cytosol]. L arabinitol transport via passive diffusion, no gene assigned.
- 4-Aminobenzoate [extracellular space] <=> 4-Aminobenzoate [cytosol]. 4 aminobenzoate extracellular to cytosol, no gene assigned.
- Phosphoenolpyruvate [cytosol] + N-Acetyl-D-glucosamine [extracellular space] => N-Acetyl-D-glucosamine 6-phosphate [cytosol] + Pyruvate [cytosol]. N-Acetyl-D-glucosamine transport via PEP:Pyr PTS, encoded by ACFER_RS02410 [WP_012937848_1] and ACFER_RS04260 [WP_012938187_1] and ptsP [WP_012938188_1].
- ATP [cytosol] + H2O [cytosol] + L-Alanine [extracellular space] => ADP [cytosol] + L-Alanine [cytosol] + H+ [cytosol] + Phosphate [cytosol]. L-alanine transport via ABC system, encoded by ACFER_RS00080 [WP_012937416_1] and ACFER_RS00085 [WP_012937417_1] and ACFER_RS00090 [WP_012937418_1] and ACFER_RS00100 [WP_012937420_1] and ACFER_RS00095 [WP_071818335_1].
- L-Asparagine [extracellular space] + H+ [extracellular space] <=> L-Asparagine [cytosol] + H+ [cytosol]. L asparagine reversible transport via proton symport, no gene assigned.
- L-Aspartate [extracellular space] + H+ [extracellular space] <=> L-Aspartate [cytosol] + H+ [cytosol]. L aspartate reversible transport via proton symport, encoded by ACFER_RS05240 [WP_012938370_1].
- Beta-Alanine [extracellular space] + H+ [extracellular space] => Beta-Alanine [cytosol] + H+ [cytosol]. Beta Alanine transport in via proton symport, no gene assigned.
- ATP [cytosol] + Cadmium [cytosol] + H2O [cytosol] => ADP [cytosol] + H+ [cytosol] + Phosphate [cytosol] + Cadmium [extracellular space]. Cadmium transport out via ABC system (EC 3.6.3.46), encoded by ACFER_RS04585 [WP_012938252_1] or ACFER_RS10425 [WP_012939360_1].
- Cadmium [cytosol] + H+ [extracellular space] + Potassium [extracellular space] => H+ [cytosol] + Potassium [cytosol] + Cadmium [extracellular space]. Cadminum transport out via antiport, encoded by ACFER_RS06390 [WP_012938601_1].
- ATP [cytosol] + H2O [cytosol] + Cellulose (n=6 repeating units) [extracellular space] => ADP [cytosol] + H+ [cytosol] + Phosphate [cytosol] + Cellulose (n=6 repeating units) [cytosol]. Oligo-cellulose (6) transport via ABC system, no gene assigned.
- Citrate [extracellular space] + H+ [extracellular space] + Magnesium [extracellular space] => Citrate [cytosol] + H+ [cytosol] + Magnesium [cytosol]. Citrate transport in via Mg complex, encoded by ACFER_RS05510 [WP_012938428_1].
- Citrate [extracellular space] + H+ [extracellular space] + Mn2+ [extracellular space] => Citrate [cytosol] + H+ [cytosol] + Mn2+ [cytosol]. Citrate transport in via Mn complex, encoded by ACFER_RS05510 [WP_012938428_1].
- Citrate [extracellular space] + H+ [extracellular space] + Nickel [extracellular space] => Citrate [cytosol] + H+ [cytosol] + Nickel [cytosol]. Citrate transport in via Ni complex, encoded by ACFER_RS05510 [WP_012938428_1].
- Calcium [extracellular space] + Citrate [extracellular space] + H+ [extracellular space] => Calcium [cytosol] + Citrate [cytosol] + H+ [cytosol]. Citrate transport in via Ca complex, encoded by ACFER_RS05510 [WP_012938428_1].
- ATP [cytosol] + Cu2+ [cytosol] + H2O [cytosol] => ADP [cytosol] + H+ [cytosol] + Phosphate [cytosol] + Cu2+ [extracellular space]. Copper export via ATPase (EC 3.6.3.4), encoded by ACFER_RS08150 [WP_012938941_1].
- D-Alanine [extracellular space] + H+ [extracellular space] <=> D-Alanine [cytosol] + H+ [cytosol]. D-alanine transport via proton symport, encoded by ACFER_RS00295 [WP_012937450_1] or ACFER_RS02325 [WP_012937834_1] or ACFER_RS02650 [WP_012937895_1] or WP_012938713.1.
- ATP [cytosol] + H2O [cytosol] + Cys-Gly [extracellular space] => ADP [cytosol] + Cys-Gly [cytosol] + H+ [cytosol] + Phosphate [cytosol]. Dipeptide transport via ABC system  cgly, no gene assigned.
- H+ [extracellular space] + D-Serine [extracellular space] <=> H+ [cytosol] + D-Serine [cytosol]. D-serine transport via proton symport, encoded by WP_012938713.1.
- ATP [cytosol] + H2O [cytosol] + Fe2+ [extracellular space] => ADP [cytosol] + Fe2+ [cytosol] + H+ [cytosol] + Phosphate [cytosol]. Iron (II) transport via ABC system, encoded by obgE [WP_012937625_1] or feoB [WP_012938250_1] or ACFER_RS10670 [WP_012939407_1] or (ACFER_RS07970 [WP_012938907_1] and feoB [WP_012938908_1]).
- Phosphoenolpyruvate [cytosol] + D-Fructose [extracellular space] => D-Fructose 1-phosphate [cytosol] + Pyruvate [cytosol]. D-fructose transport via PEP:Pyr PTS, encoded by ACFER_RS05345 [WP_012938392_1] or (ACFER_RS04260 [WP_012938187_1] and ptsP [WP_012938188_1] and ACFER_RS05345 [WP_012938392_1]).
- Fumarate [extracellular space] + H+ [extracellular space] <=> Fumarate [cytosol] + H+ [cytosol]. Fumarate reversible transport via symport, encoded by ACFER_RS08905 [WP_012939085_1] or WP_081443251.1.
- H+ [extracellular space] + D Galactarate [extracellular space] => H+ [cytosol] + D Galactarate [cytosol]. Galactarate transport in via proton symport, no gene assigned.
- D-Gluconate [extracellular space] + H+ [extracellular space] <=> D-Gluconate [cytosol] + H+ [cytosol]. D-gluconate transport via proton symport, reversible, encoded by ACFER_RS00405 [WP_012937472_1] or ACFER_RS02375 [WP_012937841_1].
- Phosphoenolpyruvate [cytosol] + D-Glucose [extracellular space] => D-Glucose 6-phosphate [cytosol] + Pyruvate [cytosol]. D-glucose transport via PEP:Pyr PTS, encoded by ACFER_RS02410 [WP_012937848_1].
- ATP [cytosol] + H2O [cytosol] + L-Glutamine [extracellular space] => ADP [cytosol] + L-Glutamine [cytosol] + H+ [cytosol] + Phosphate [cytosol]. L-glutamine transport via ABC system (EC 3.6.3.21), encoded by ACFER_RS04090 [WP_012938155_1] and ACFER_RS04095 [WP_012938156_1] and ACFER_RS03410 [WP_041666435_1].
- ATP [cytosol] + H2O [cytosol] + L-Glutamate [extracellular space] => ADP [cytosol] + L-Glutamate [cytosol] + H+ [cytosol] + Phosphate [cytosol]. L-glutamate transport via ABC system (EC 3.6.3.21), encoded by ACFER_RS04095 [WP_012938156_1] and ACFER_RS03410 [WP_041666435_1].
- L-Glutamate [extracellular space] + H+ [extracellular space] <=> L-Glutamate [cytosol] + H+ [cytosol]. L glutamate transport via proton symport  reversible, encoded by gltS [WP_012937447_1] or ACFER_RS05240 [WP_012938370_1] or gltS [WP_012938796_1] or WP_041666269.1.
- L-Glutamate [extracellular space] + Sodium [extracellular space] => L-Glutamate [cytosol] + Sodium [cytosol]. Na+/glutamate symport, encoded by ACFER_RS05240 [WP_012938370_1] or ACFER_RS06155 [WP_012938553_1].
- H+ [periplasm] + Hexadecanoate (n-C16:0) [periplasm] => H+ [cytosol] + Hexadecanoate (n-C16:0) [cytosol]. Hexadecanoate transport via proton symport, no gene assigned.
- H+ [extracellular space] + Magnesium [extracellular space] + Isocitrate [extracellular space] => H+ [cytosol] + Isocitrate [cytosol] + Magnesium [cytosol]. Isocitrate transport in via Mg complex, encoded by ACFER_RS05510 [WP_012938428_1].
- ATP [cytosol] + H2O [cytosol] + L-Isoleucine [extracellular space] => ADP [cytosol] + H+ [cytosol] + L-Isoleucine [cytosol] + Phosphate [cytosol]. L-isoleucine transport via ABC system, encoded by ACFER_RS00080 [WP_012937416_1] and ACFER_RS00085 [WP_012937417_1] and ACFER_RS00090 [WP_012937418_1] and ACFER_RS00100 [WP_012937420_1] and ACFER_RS00095 [WP_071818335_1].
- H+ [extracellular space] + L-Isoleucine [extracellular space] <=> H+ [cytosol] + L-Isoleucine [cytosol]. L isoleucine reversible transport via proton symport, encoded by brnQ [WP_012937596_1] or (ACFER_RS09480 [WP_012939191_1] and ACFER_RS09485 [WP_012939192_1]).
- ATP [cytosol] + H2O [cytosol] + L-Leucine [extracellular space] => ADP [cytosol] + H+ [cytosol] + L-Leucine [cytosol] + Phosphate [cytosol]. L-leucine transport via ABC system, encoded by ACFER_RS00080 [WP_012937416_1] and ACFER_RS00085 [WP_012937417_1] and ACFER_RS00090 [WP_012937418_1] and ACFER_RS00100 [WP_012937420_1] and ACFER_RS00095 [WP_071818335_1].
- H+ [extracellular space] + L-Leucine [extracellular space] <=> H+ [cytosol] + L-Leucine [cytosol]. L leucine reversible transport via proton symport, encoded by brnQ [WP_012937596_1] or (ACFER_RS09480 [WP_012939191_1] and ACFER_RS09485 [WP_012939192_1]).
- H+ [extracellular space] + D-Malate [extracellular space] => H+ [cytosol] + D-Malate [cytosol]. D malate transport in via proton symport, no gene assigned.
- L-Lactate [cytosol] + Sodium [cytosol] + 2 H+ [extracellular space] + L-Malate [extracellular space] => 2 H+ [cytosol] + L-Malate [cytosol] + L-Lactate [extracellular space] + Sodium [extracellular space]. Malate HNa lactate antiporter, encoded by WP_041666064.1.
- H+ [extracellular space] + L-Malate [extracellular space] <=> H+ [cytosol] + L-Malate [cytosol]. L malate reversible transport via proton symport, encoded by ACFER_RS08905 [WP_012939085_1] or WP_081443251.1.
- ATP [cytosol] + H2O [cytosol] + Maltose [extracellular space] => ADP [cytosol] + H+ [cytosol] + Maltose [cytosol] + Phosphate [cytosol]. Maltose transport via ABC system (EC 3.6.3.19), no gene assigned.
- ATP [cytosol] + H2O [cytosol] + L-Methionine [extracellular space] => ADP [cytosol] + H+ [cytosol] + L-Methionine [cytosol] + Phosphate [cytosol]. L-methionine transport via ABC system, encoded by (ACFER_RS01410 [WP_012937661_1] and ACFER_RS03645 [WP_012938076_1] and ACFER_RS06020 [WP_012938527_1]) or (ACFER_RS03645 [WP_012938076_1] and ACFER_RS06020 [WP_012938527_1] and ACFER_RS06025 [WP_012938528_1]).
- Magnesium [extracellular space] => Magnesium [cytosol]. Magnesium transport in/out via permease (no H+), encoded by mgtE [WP_012938619_1].
- H+ [extracellular space] + Mn2+ [extracellular space] => H+ [cytosol] + Mn2+ [cytosol]. Manganese transport in via proton symport, encoded by ACFER_RS10260 [WP_012939332_1] or ACFER_RS10565 [WP_012939386_1].
- ATP [cytosol] + H2O [cytosol] + Methanesulfonate [extracellular space] => ADP [cytosol] + H+ [cytosol] + Methanesulfonate [cytosol] + Phosphate [cytosol]. Methanesulfonate transport via ABC system, encoded by ACFER_RS04500 [WP_012938235_1] and ACFER_RS04505 [WP_012938236_1] and ACFER_RS04510 [WP_012938237_1].
- Sodium [cytosol] + 2 H+ [extracellular space] => 2 H+ [cytosol] + Sodium [extracellular space]. Sodium proton antiporter (H:NA is 2), encoded by ACFER_RS01270 [WP_012937638_1].
- H+ [periplasm] + Octadecenoate (n-C18:1) [periplasm] => H+ [cytosol] + Octadecenoate (n-C18:1) [cytosol]. Octadecenoate transport via proton symport, no gene assigned.
- ATP [cytosol] + H2O [cytosol] + Phosphate [extracellular space] => ADP [cytosol] + H+ [cytosol] + 2 Phosphate [cytosol]. Phosphate transport via ABC system (EC 3.6.3.27), encoded by pstB [WP_012939218_1].
- 3 Sodium [extracellular space] + Phosphate [extracellular space] => 3 Sodium [cytosol] + Phosphate [cytosol]. Phosphate transport in/out via three Na+ symporter, encoded by WP_081443297.1.
- ATP [cytosol] + H2O [cytosol] + Putrescine [extracellular space] => ADP [cytosol] + H+ [cytosol] + Phosphate [cytosol] + Putrescine [cytosol]. Putrescine transport via ABC system (EC 3.6.3.31), encoded by ACFER_RS01775 [WP_012937731_1] and ACFER_RS01780 [WP_012937732_1] and ACFER_RS01785 [WP_012937733_1] and ACFER_RS01790 [WP_012937734_1].
- H+ [extracellular space] + Riboflavin [extracellular space] => H+ [cytosol] + Riboflavin [cytosol]. Riboflavin transport in via proton symport, encoded by ACFER_RS05360 [WP_012938395_1].
- 3 H+ [cytosol] + NAD+ [cytosol] + Ferredoxin (reduced form 4:2) [cytosol] => NADH [cytosol] + 2 H+ [extracellular space] + Ferredoxin (oxidized form 4:2) [cytosol]. Ferredoxin:NAD oxidoreductase ( 2 protons traslocation), encoded by ACFER_RS00590 [WP_012937509_1] and ACFER_RS00595 [WP_012937510_1] and ACFER_RS00600 [WP_012937511_1] and ACFER_RS00605 [WP_012937512_1] and WP_041666307.1 and rsxC [WP_049763411_1].
- ATP [cytosol] + H2O [cytosol] + Spermidine [extracellular space] => ADP [cytosol] + H+ [cytosol] + Phosphate [cytosol] + Spermidine [cytosol]. Spermidine transport via ABC system (EC 3.6.3.31), encoded by ACFER_RS01775 [WP_012937731_1] and ACFER_RS01780 [WP_012937732_1] and ACFER_RS01785 [WP_012937733_1] and ACFER_RS01790 [WP_012937734_1].
- Sulfur [extracellular space] <=> Sulfur [cytosol]. Sulfur diffusion, spontaneous (no gene).
- Phosphoenolpyruvate [cytosol] + Sucrose [extracellular space] => Pyruvate [cytosol] + Sucrose 6-phosphate [cytosol]. Sucrose transport via PEP:Pyr PTS, encoded by ACFER_RS00740 [WP_012937537_1] and ACFER_RS04260 [WP_012938187_1] and ptsP [WP_012938188_1].
- Succinate [cytosol] + L-tartrate [extracellular space] <=> L-tartrate [cytosol] + Succinate [extracellular space]. Tartrate/succinate antiporter, no gene assigned.
- H+ [extracellular space] + L-Tryptophan [extracellular space] <=> H+ [cytosol] + L-Tryptophan [cytosol]. L tryptophan reversible transport via proton symport, encoded by ACFER_RS10480 [WP_012939371_1].
- H+ [periplasm] + Tetradecanoate (n-C14:0) [periplasm] => H+ [cytosol] + Tetradecanoate (n-C14:0) [cytosol]. Tetradecanoate transport via proton symport, no gene assigned.
- H+ [extracellular space] + Uracil [extracellular space] => H+ [cytosol] + Uracil [cytosol]. Uracil transport in via proton symport, encoded by uraA [WP_012938053_1].
- ATP [cytosol] + H2O [cytosol] + L-Valine [extracellular space] => ADP [cytosol] + H+ [cytosol] + Phosphate [cytosol] + L-Valine [cytosol]. L-valine transport via ABC system, encoded by ACFER_RS00080 [WP_012937416_1] and ACFER_RS00085 [WP_012937417_1] and ACFER_RS00090 [WP_012937418_1] and ACFER_RS00100 [WP_012937420_1] and ACFER_RS00095 [WP_071818335_1].
- H+ [extracellular space] + L-Valine [extracellular space] <=> H+ [cytosol] + L-Valine [cytosol]. L valine reversible transport via proton symport, encoded by brnQ [WP_012937596_1] or (ACFER_RS09480 [WP_012939191_1] and ACFER_RS09485 [WP_012939192_1]).
- H+ [extracellular space] + Xanthine [extracellular space] => H+ [cytosol] + Xanthine [cytosol]. Xanthine transport in via proton symport, encoded by WP_041666764.1.
- Citrate [extracellular space] + Co2+ [extracellular space] + H+ [extracellular space] => Citrate [cytosol] + Co2+ [cytosol] + H+ [cytosol]. Citrate transport in via Co complex, encoded by ACFER_RS05510 [WP_012938428_1].
- Co2+ [cytosol] <=> Co2+ [extracellular space]. Cobalt (Co+2) transport via diffusion (extracellular to cytoplasm), no gene assigned.
- ATP [cytosol] + H2O [cytosol] + Co2+ [extracellular space] => ADP [cytosol] + Co2+ [cytosol] + H+ [cytosol] + Phosphate [cytosol]. Cobalt transport via ABC system, encoded by (ACFER_RS10465 [WP_012939368_1] and ACFER_RS10475 [WP_012939370_1]) or (ACFER_RS01845 [WP_012937744_1] and ACFER_RS01850 [WP_012937745_1] and ACFER_RS01855 [WP_012937746_1]).
- Citrate [extracellular space] + H+ [extracellular space] + Zinc [extracellular space] => Citrate [cytosol] + H+ [cytosol] + Zinc [cytosol]. Citrate transport in via Zn complex, encoded by ACFER_RS05510 [WP_012938428_1].
- Zinc [cytosol] + H+ [extracellular space] + Potassium [extracellular space] => H+ [cytosol] + Potassium [cytosol] + Zinc [extracellular space]. Zinc transport out via antiport, encoded by ACFER_RS06390 [WP_012938601_1].
- ATP [cytosol] + H2O [cytosol] + Zinc [extracellular space] => ADP [cytosol] + H+ [cytosol] + Phosphate [cytosol] + Zinc [cytosol]. Zinc transport via ABC system (EC 3.6.3.5), encoded by ACFER_RS00470 [WP_012937485_1] and ACFER_RS00475 [WP_012937486_1] and ACFER_RS00480 [WP_012937487_1].

Genes: ACFER_RS02410, ACFER_RS04260, ptsP, ACFER_RS00080, ACFER_RS00085, ACFER_RS00090, ACFER_RS00100, ACFER_RS00095, ACFER_RS05240, ACFER_RS04585, ACFER_RS10425, ACFER_RS06390, ACFER_RS05510, ACFER_RS10465, ACFER_RS10475, ACFER_RS01845, ACFER_RS01850, ACFER_RS01855, ACFER_RS08150, ACFER_RS00295, ACFER_RS02325, ACFER_RS02650, WP_012938713.1, obgE, feoB, ACFER_RS10670, ACFER_RS07970, ACFER_RS05345, ACFER_RS08905, WP_081443251.1, ACFER_RS00405, ACFER_RS02375, ACFER_RS04090, ACFER_RS04095, ACFER_RS03410, gltS, WP_041666269.1, ACFER_RS06155, brnQ, ACFER_RS09480, ACFER_RS09485, WP_041666064.1, ACFER_RS01410, ACFER_RS03645, ACFER_RS06020, ACFER_RS06025, mgtE, ACFER_RS10260, ACFER_RS10565, ACFER_RS04500, ACFER_RS04505, ACFER_RS04510, ACFER_RS01270, pstB, WP_081443297.1, ACFER_RS01775, ACFER_RS01780, ACFER_RS01785, ACFER_RS01790, ACFER_RS05360, ACFER_RS00590, ACFER_RS00595, ACFER_RS00600, ACFER_RS00605, WP_041666307.1, rsxC, ACFER_RS00740, ACFER_RS10480, uraA, WP_041666764.1, ACFER_RS00470, ACFER_RS00475, ACFER_RS00480